Published model iAbaylyiV4: reductive TCA cycle I
Organism: Acinetobacter baylyi ADP1
1 reaction and 2 genes.
The model file names no subsystems; reactions are grouped by the subsystem or pathway that their identifiers have in BiGG, VMH, KEGG or MetaCyc, so a group may be only a fragment of its pathway.

1. succinate--coa ligase (adp-forming) (SUCCCOASYN-RXN)
   adp + phosphate + succinyl-coa <=> atp + CoA + succinate  (cytosol)
   Genes: sucC and sucD

Genes: sucC, sucD